One subsystem of BC (cumbof/muODE), a genome-scale metabolic model of an organism or community that the file does not name: 21 reactions and 7 genes.

1. GTP 7,8-8,9-dihydrolase, EC 3.5.4.16
   H2O + GTP → 2 H+ + Formate + 7,8-Dihydroneopterin 3'-triphosphate  (cytosol)
   Genes: CP022412_2_1241

2. formamidopyrimidine nucleoside triphosphate amidohydrolase, EC 3.5.4.16
   H2O + Formamidopyrimidine nucleoside triphosphate ⇌ H+ + Formate + 2,5-Diaminopyrimidine nucleoside triphosphate  (cytosol)
   Genes: CP022412_2_1241

3. 2,5-Diaminopyrimidine nucleoside triphosphate mutase, EC 3.5.4.16
   2,5-Diaminopyrimidine nucleoside triphosphate ⇌ 2,5-Diamino-6-(5'-triphosphoryl-3',4'-trihydroxy-2'-oxopentyl)- amino-4-oxopyrimidine  (cytosol)
   Genes: CP022412_2_1241

4. 2-Amino-4-hydroxy-6-(erythro-1,2,3-trihydroxypropyl) dihydropteridine triphosphate hydrolase, EC 3.5.4.16
   2,5-Diamino-6-(5'-triphosphoryl-3',4'-trihydroxy-2'-oxopentyl)- amino-4-oxopyrimidine → H2O + 7,8-Dihydroneopterin 3'-triphosphate  (cytosol)
   Genes: CP022412_2_1241

5. 2-Amino-4-hydroxy-6-(erythro-1,2,3-trihydroxypropyl) dihydropteridine triphosphate phosphohydrolase (alkaline optimum), EC 3.1.3.2, 3.1.3.1
   3 H2O + 7,8-Dihydroneopterin 3'-triphosphate → 2 H+ + 3 Phosphate + Dihydroneopterin  (cytosol)
   Genes: CP022412_2_1593 or CP022412_2_3405 or CP022412_2_372

6. 2-amino-4-hydroxy-6-(D-erythro-1,2,3-trihydroxypropyl)-7,8-dihydropteridine glycolaldehyde-lyase, EC 4.1.2.25
   Dihydroneopterin → Glycolaldehyde + 6-hydroxymethyl dihydropterin  (cytosol)

7. 2-amino-4-hydroxy-6-hydroxymethyl-7,8-dihydropteridine:4-aminobenzoate 2-amino-4-hydroxydihydropteridine-6-methenyltransferase, EC 2.5.1.15
   ABEE + 6-hydroxymethyl dihydropterin → H2O + Dihydropteroate  (cytosol)
   Genes: CP022412_2_1028

8. 7,8-dihydropteroate:L-glutamate ligase (ADP-forming), EC 6.3.2.12
   ATP + L-Glutamate + Dihydropteroate → H+ + ADP + Phosphate + Dihydrofolate  (cytosol)
   Genes: CP022412_2_2927

9. 5,6,7,8-Tetrahydrofolate:NAD+ oxidoreductase, EC 1.5.1.3
   NAD + Tetrahydrofolate ⇌ H+ + NADH + Dihydrofolate  (cytosol)
   Genes: CP022412_2_1241 or CP022412_2_3553

10. 5,6,7,8-Tetrahydrofolate:NADP+ oxidoreductase, EC 1.5.1.3
   NADP + Tetrahydrofolate ⇌ H+ + NADPH + Dihydrofolate  (cytosol)
   Genes: CP022412_2_1241 or CP022412_2_3553

11. Dihydrofolate:NAD+ oxidoreductase, EC 1.5.1.3
   NAD + Dihydrofolate ⇌ H+ + NADH + Folate  (cytosol)
   Genes: CP022412_2_1241 or CP022412_2_3553

12. Dihydrofolate:NADP+ oxidoreductase, EC 1.5.1.3
   H+ + NADPH + Folate → NADP + Dihydrofolate  (cytosol)
   Genes: CP022412_2_1241 or CP022412_2_3553

13. 5,6,7,8-tetrahydrofolate:NADP+ oxidoreductase, EC 1.5.1.3
   2 H+ + 2 NADPH + Folate → 2 NADP + Tetrahydrofolate  (cytosol)
   Genes: CP022412_2_1241 or CP022412_2_3553

14. 5,6,7,8-Tetrahydrofolate:NAD+ oxidoreductase, EC 1.5.1.3
   2 H+ + 2 NADH + Folate → 2 NAD + Tetrahydrofolate  (cytosol)
   Genes: CP022412_2_1241 or CP022412_2_3553

15. GTP 8,9-hydrolase, EC 3.5.4.16
   H2O + GTP → H+ + Formamidopyrimidine nucleoside triphosphate  (cytosol)
   Genes: CP022412_2_1241

16. Glycerone phosphate phosphohydrolase (alkaline optimum), EC 3.1.3.2, 3.1.3.1
   H2O + Glycerone-phosphate → Phosphate + Glycerone  (cytosol)
   Genes: CP022412_2_1593 or CP022412_2_3405 or CP022412_2_372

17. 10-Formyltetrahydrofolate:L-glutamate ligase (ADP-forming), EC 6.3.2.12
   ATP + L-Glutamate + 10-Formyltetrahydrofolate → H+ + ADP + Phosphate + 10-Formyl-THF-L-glutamate  (cytosol)
   Genes: CP022412_2_2927

18. thiamin monophosphate phosphohydrolase, EC 3.1.3.2, 3.1.3.1
   H2O + Thiamine phosphate → Phosphate + Thiamin  (cytosol)
   Genes: CP022412_2_1593 or CP022412_2_3405 or CP022412_2_372

19. 4-Nitrophenyl phosphate phosphohydrolase, EC 3.1.3.2, 3.1.3.1
   H2O + 4-Nitrophenyl phosphate → Phosphate + PNP  (cytosol)
   Genes: CP022412_2_1593 or CP022412_2_3405 or CP022412_2_372

20. 2-amino-4-hydroxy-6-hydroxymethyl-7,8-dihydropteridine-diphosphate:4-aminobenzoate 2-amino-4-hydroxydihydropteridine-6-methenyltransferase, EC 2.5.1.15
   ABEE + 2-Amino-4-hydroxy-6-hydroxymethyl-7-8-dihydropteridinediphosphate → H+ + PPi + Dihydropteroate  (cytosol)
   Genes: CP022412_2_1028

21. alkaline phosphatase, EC 3.1.3.2, 3.1.3.1
   H2O + ethylphosphate → Phosphate + Ethanol  (cytosol)
   Genes: CP022412_2_1593 or CP022412_2_3405 or CP022412_2_372

Subsystem: FOLATE-SYN-GS1